One subsystem of Model Exported from COBRA Toolbox (ZenglerLab/Thauera), a genome-scale metabolic model of an organism or community that the file does not name: 20 reactions and 22 genes.

1. L-threonine dehydrogenase, EC 1.1.1.103
   L-Threonine + NAD+ -> H+ + L-2-Amino-3-oxobutanoate + NADH  (unknownCompartment1)
   Genes: TMZ1T_RS02565

2. Glycine C-acetyltransferase, EC 2.3.1.29, 2.3.1.37
   Acetyl-CoA + Glycine <-> L-2-Amino-3-oxobutanoate + CoA  (unknownCompartment1)
   Genes: TMZ1T_RS02560

3. Glycerate kinase, EC 2.7.1.165, 2.7.1.31
   ATP + (R)-Glycerate -> D-Glycerate 2-phosphate + H+ + ADP  (unknownCompartment1)
   Genes: TMZ1T_RS00695

4. (S)-alpha-hydroxyglutarate dehydrogenase, EC 1.1.1.272, 1.1.1.399, 1.1.1.
   NAD+ + (S)-2-Hydroxyglutarate <-> H+ + 2-Oxoglutarate + NADH  (unknownCompartment1)

5. (R)-alpha-hydroxyglutarate dehydrogenase
   NAD+ + (R)-2-Hydroxyglutarate <-> H+ + 2-Oxoglutarate + NADH  (unknownCompartment1)

6. DABAAT, EC 2.6.1.76
   H+ + 2-Oxoglutarate + L-2,4-Diaminobutanoate <-> L-Aspartate 4-semialdehyde + L-Glutamate  (unknownCompartment1)

7. Phosphoserine transaminase, EC 2.6.1.52
   L-Glutamate + 3-Phosphohydroxypyruvate -> 2-Oxoglutarate + O-Phospho-L-serine  (unknownCompartment1)
   Genes: TMZ1T_RS13535 or TMZ1T_RS14535

8. Phosphoserine phosphatase (L-serine), EC 3.1.3.3
   O-Phospho-L-serine + H2O -> L-Serine + Phosphate  (unknownCompartment1)
   Genes: TMZ1T_RS11080

9. Glycine hydroxymethyltransferase, reversible, EC 2.1.2.1
   L-Serine + 5,6,7,8-Tetrahydrofolate <-> 5,10-Methylenetetrahydrofolate + H2O + Glycine  (unknownCompartment1)

10. Glycyl-tRNA synthetase, EC 6.1.1.14
   ATP + Glycine + TRNA(Gly) -> Diphosphate + AMP + Glycyl-tRNA(Gly)  (unknownCompartment1)
   Genes: TMZ1T_RS04255 and TMZ1T_RS04250

11. L-serine deaminase, EC 4.3.1.15, 4.3.1.17, 4.3.1.19
   L-Serine -> Ammonium + Pyruvate  (unknownCompartment1)

12. L-serine dehydrogenase, EC 1.1.1.276
   L-Serine + NADP+ <-> H+ + 2-Aminomalonate semialdehyde + NADPH  (unknownCompartment1)
   Genes: TMZ1T_RS03055 or TMZ1T_RS05020 or TMZ1T_RS14975 or TMZ1T_RS14980

13. D-serine dehydrogenase
   NADP+ + D-Serine <-> H+ + 2-Aminomalonate semialdehyde + NADPH  (unknownCompartment1)
   Genes: TMZ1T_RS03055 or TMZ1T_RS05020 or TMZ1T_RS14975 or TMZ1T_RS14980

14. Seryl-tRNA synthetase, EC 6.1.1.11
   L-Serine + ATP + TRNA(Ser) -> Diphosphate + AMP + L-Seryl-tRNA(Ser)  (unknownCompartment1)
   Genes: TMZ1T_RS08740

15. L-cysteine, EC 4.2.1.22, 4.4.1.1
   L-Serine + Hydrogen sulfide <-> L-Cysteine + H2O  (unknownCompartment1)

16. Cystathionine beta synthase, EC 4.2.1.22
   L-Serine + L-Homocysteine -> L-Cystathionine + H2O  (unknownCompartment1)

17. Phosphoglycerate dehydrogenase, EC 1.1.1.95
   3-Phospho-D-glycerate + NAD+ -> H+ + NADH + 3-Phosphohydroxypyruvate  (unknownCompartment1)

18. Choline sulfate ABC transporter
   ATP [unknownCompartment1] + H2O [unknownCompartment1] + Choline sulfate [periplasm] -> H+ [unknownCompartment1] + ADP [unknownCompartment1] + Phosphate [unknownCompartment1] + Choline sulfate [unknownCompartment1]
   Genes: TMZ1T_RS01815 or TMZ1T_RS02040 or TMZ1T_RS02605 or TMZ1T_RS03020 or TMZ1T_RS03205 or TMZ1T_RS03310 or TMZ1T_RS03450 or TMZ1T_RS03685

19. Threonyl-tRNA synthetase, EC 6.1.1.3
   L-Threonine + ATP + TRNA(Thr) -> Diphosphate + AMP + L-Threonyl-tRNA(Thr)  (unknownCompartment1)
   Genes: TMZ1T_RS14455

20. D-serine deaminase, EC 4.3.1.18
   D-Serine -> Ammonium + Pyruvate  (unknownCompartment1)

Genes: TMZ1T_RS02565, TMZ1T_RS02560, TMZ1T_RS00695, TMZ1T_RS13535, TMZ1T_RS14535, TMZ1T_RS11080, TMZ1T_RS03055, TMZ1T_RS05020, TMZ1T_RS14975, TMZ1T_RS14980, TMZ1T_RS01815, TMZ1T_RS02040, TMZ1T_RS02605, TMZ1T_RS03020, TMZ1T_RS03205, TMZ1T_RS03310, TMZ1T_RS03450, TMZ1T_RS03685, TMZ1T_RS04255, TMZ1T_RS04250, TMZ1T_RS08740, TMZ1T_RS14455

Subsystem: Glycine and Serine Metabolism